KDO2-Lipid A biosynthesis in Neisseria meningitidis MC58
Subsystem of Neisseria meningitidis MC58 SEED model (ModelSEED/ProjectNotebooks), a genome-scale metabolic model of Neisseria meningitidis MC58. It holds 13 reactions and 13 genes.

1. (R)-3-Hydroxytetradecanoly-[acyl-carrier-protein]:UDP-N-acetyl-, EC 2.3.1.129
   UDP-N-acetylglucosamine + HMA → UDP-3-O-(beta-hydroxymyristoyl)-N-acetylglucosamine + ACP  (cytosol)
   Genes: peg.170

2. UDP-3-O-acetylglucosamine deacetylase, EC 3.5.1.-
   H2O + UDP-3-O-(beta-hydroxymyristoyl)-N-acetylglucosamine ⇌ Acetate + UDP-3-O-(beta-hydroxymyristoyl)-D-glucosamine  (cytosol)
   Genes: peg.17

3. UDP-3-O-(3-hydroxymyristoyl)glucosamine acyltransferase, EC 2.3.1.-
   UDP-3-O-(beta-hydroxymyristoyl)-D-glucosamine + HMA → H+ + UDP-2,3-bis(3-hydroxytetradecanoyl)glucosamine + ACP  (cytosol)
   Genes: peg.172

4. UDP-2,3-bis(3-hydroxytetradecanoyl)glucosamine diphosphatase, EC 3.6.1.-
   H2O + UDP-2,3-bis(3-hydroxytetradecanoyl)glucosamine → UMP + Lipid X  (cytosol)
   Genes: peg.523

5. UDP-2,3-bis(3-hydroxytetradecanoyl)-beta-D-glucosamine:2,3-bis-(3-, EC 2.4.1.182
   UDP-2,3-bis(3-hydroxytetradecanoyl)glucosamine + Lipid X ⇌ UDP + Lipid A disaccharide  (cytosol)
   Genes: peg.191

6. ATP:2,3,2',3'-tetrakis(3-hydroxytetradecanoyl)-D-glucosaminyl-beta-, EC 2.7.1.130
   ATP + Lipid A disaccharide ⇌ ADP + Lipid IV(A)  (cytosol)
   Genes: peg.648

7. 3-deoxy-D-manno-octulosonic acid transferase, EC 2.-.-.-
   CMP-KDO + Lipid IV(A) ⇌ CMP + KDO-lipid IV(A)  (cytosol)
   Genes: peg.14

8. 3-deoxy-D-manno-octulosonic acid transferase, EC 2.-.-.-
   CMP-KDO + KDO-lipid IV(A) ⇌ CMP + kdo2-lipid iva  (cytosol)
   Genes: peg.14

9. Endotoxin Synthesis (lauroyl transferase), EC 2.3.1.-
   kdo2-lipid iva + Dodecanoyl-ACP → Lauroyl-KDO2-lipid IV(A) + ACP  (cytosol)
   Genes: peg.1364 or peg.1732

10. 2-Dehydro-3-deoxy-D-octonate-8-phosphate, EC 2.5.1.55
   H2O + Phosphoenolpyruvate + D-Arabinose5-phosphate → Phosphate + H+ + 3-Deoxy-D-manno-octulosonate8-phosphate  (cytosol)
   Genes: peg.1237

11. 3-Deoxy-D-manno-octulosonate-8-phosphate 8-phosphohydrolase, EC 3.1.3.45
   H2O + 3-Deoxy-D-manno-octulosonate8-phosphate → Phosphate + H+ + KDO  (cytosol)
   Genes: peg.336

12. CTP:3-deoxy-D-manno-octulosonate cytidylyltransferase, EC 2.7.7.38
   CTP + KDO → PPi + CMP-KDO  (cytosol)
   Genes: peg.651

13. D-Arabinose-5-phosphate ketol-isomerase, EC 5.3.1.13
   D-Arabinose5-phosphate ⇌ D-Ribulose5-phosphate  (cytosol)
   Genes: peg.335